40518.0 (lanl/friendlyNets): Nicotinate and nicotinamide metabolism
Organism: Ruminococcus bromii
14 reactions and 10 genes.
The model file names no subsystems; reactions are grouped by the subsystem or pathway that their identifiers have in BiGG, VMH, KEGG or MetaCyc, so a group may be only a fragment of its pathway.

- Nicotinamide ribonucleotide + H2O → N-Ribosylnicotinamide + Phosphate in the cytosol. Nicotinamide ribonucleotide phosphohydrolase (EC 3.1.3.5), encoded by WP_117885705.1.
- H2O + Nicotinamide ribonucleotide ⇌ NH3 + Nicotinate ribonucleotide in the cytosol. Nicotinamide-D-ribonucleotide amidohydrolase (EC 3.5.1.42), encoded by WP_117886144.1.
- Nicotinate ribonucleotide + H2O → Nicotinate D-ribonucleoside + Phosphate in the cytosol. Nicotinate D-ribonucleotide phosphohydrolase (EC 3.1.3.5), encoded by WP_117885705.1.
- ATP + Nicotinate ribonucleotide ⇌ Deamido-NAD + PPi in the cytosol. ATP:nicotinamide-nucleotide adenylyltransferase (EC 2.7.7.1, 2.7.7.18), encoded by WP_117885905.1.
- ATP + NH3 + Deamido-NAD → NAD + PPi + AMP + 2 H+ in the cytosol. deamido-NAD+:ammonia ligase (AMP-forming) (EC 6.3.1.5, 6.3.5.1), encoded by WP_270204206.1.
- PPi + Nicotinate ribonucleotide ⇌ PRPP + Niacin in the cytosol. Nicotinate D-ribonucleotide:diphosphate phosphoribosyltransferase (EC 2.4.2.11), encoded by WP_117886821.1.
- H+ + PRPP + Quinolinate → CO2 + PPi + Nicotinate ribonucleotide in the cytosol. Nicotinate-nucleotide:pyrophosphate phosphoribosyltransferase (carboxylating) (EC 2.4.2.19), encoded by nadC.
- H2O + ATP + PRPP + Niacin → ADP + Phosphate + PPi + H+ + Nicotinate ribonucleotide in the cytosol. nicotinic acid mononucleotide pyrophosphorylase (EC 2.4.2.11, 6.3.4.21), encoded by WP_117886821.1.
- Nicotinamide + H2O → Niacin + NH3 in the cytosol. Nicotinamide amidohydrolase (EC 3.5.1.19, 3.5.1.4), encoded by WP_117886999.1.
- ATP + Nicotinamide ribonucleotide → NAD + PPi in the cytosol. ATP:nicotinamide-nucleotide adenylyltransferase (EC 2.7.7.1, 2.7.7.18), encoded by WP_117885905.1.
- ATP + NAD → NADP + ADP + H+ in the cytosol. ATP:NAD+ 2'-phosphotransferase (EC 2.7.1.23), encoded by WP_117886040.1.
- O2 + L-Aspartate → H2O2 + H+ + Iminoaspartate in the cytosol. L-aspartate:oxygen oxidoreductase (EC 1.4.3.16), encoded by WP_117886782.1.
- Glycerone-phosphate + Iminoaspartate → Quinolinate + 2 H2O + Phosphate in the cytosol. glycerone phosphate:iminosuccinate alkyltransferase (cyclizing) (EC 2.5.1.72), encoded by WP_117886680.1.
- NAD + L-Aspartate → NADH + 2 H+ + Iminoaspartate in the cytosol. L-aspartate:NAD+ oxidoreductase (deaminating) (EC 1.4.1.21), no gene assigned.